Cofactor and Prosthetic Group Biosynthesis in Ralstonia pseudosolanacearum GMI1000
Subsystem of Draft network from ecol, a genome-scale metabolic model of Ralstonia pseudosolanacearum GMI1000. It holds 164 reactions and 118 genes.
The model file names no subsystems; reactions are grouped by the subsystem or pathway that their identifiers have in BiGG, VMH, KEGG or MetaCyc, so a group may be only a fragment of its pathway.

reaction | equation | compartment | EC | gene rule | PMID
DHPPDA2: diaminohydroxyphosphoribosylaminopryrimidine deaminase (25drapp) | H2O + 2,5-Diamino-6-(ribosylamino)-4-(3H)-pyrimidinone 5'-phosphate + H+ → Ammonium + 5-Amino-6-(5'-phosphoribosylamino)uracil | cytoplasm | 3.5.4.26 | RSc0715 | -
APRAUR: 5-amino-6-(5-phosphoribosylamino)uracil reductase | H+ + 5-Amino-6-(5'-phosphoribosylamino)uracil + NADPH → 5-Amino-6-(5'-phosphoribitylamino)uracil + NADP+ | cytoplasm | 1.1.1.193 | RSc0715 | -
PMDPHT: pyrimidine phosphatase | 5-Amino-6-(5'-phosphoribitylamino)uracil + H2O → Phosphate + 4-(1-D-Ribitylamino)-5-aminouracil | cytoplasm | 3.1.3.-, 3.1.3.104 | - | -
RBFSa: riboflavin synthase | 3,4-dihydroxy-2-butanone 4-phosphate + 4-(1-D-Ribitylamino)-5-aminouracil → 2 H2O + 6,7-Dimethyl-8-(1-D-ribityl)lumazine + Phosphate | cytoplasm | 2.5.1.9 | RSc0714 | -
RBFSb: riboflavin synthase | 2 6,7-Dimethyl-8-(1-D-ribityl)lumazine → Riboflavin + 4-(1-D-Ribitylamino)-5-aminouracil | cytoplasm | 2.5.1.9 | RSc0712 | -
RBFK: riboflavin kinase | ATP + Riboflavin → ADP + H+ + FMN | cytoplasm | 2.7.1.26 | RSc2457 | -
FMNRx2: FMN reductase | NADPH + H+ + FMN → NADP+ + Reduced FMN | cytoplasm | 1.5.1.-, 1.5.1.38, 1.5.1.39 | (RSc1337) or (no_ortholog and RSc1862) or (RSc2434) | -
FMNAT: FMN adenylyltransferase | H+ + FMN + ATP → Diphosphate + FAD | cytoplasm | 2.7.7.2 | RSc2457 | -
FMNRx: FMN reductase | H+ + NADH + FMN → Reduced FMN + NAD+ | cytoplasm | 1.5.1.-, 1.5.1.36, 1.5.1.39 | (RSc1337) or (RSc2434) | -
FLVR: flavin reductase | Riboflavin + NADPH + H+ → Reduced riboflavin + NADP+ | cytoplasm | 1.5.1.30 | (no_ortholog and RSc1862) or (RSc2434) | -
FLVRx: flavin reductase (NAD) | NADH + Riboflavin + H+ → NAD+ + Reduced riboflavin | cytoplasm | 1.5.1.30 | RSc2434 | -
CDGS: 7-deaza-7-carboxyguanine synthase | H+ + 6-carboxy-5,6,7,8-tetrahydropterin → Ammonium + 7-deaza-7-carboxyguanine | cytoplasm | 4.3.99.3 | - | -
CCGS: 7-cyano-7-carbaguanine synthase | ATP + 7-deaza-7-carboxyguanine + Ammonium → Phosphate + H2O + ADP + 7-cyano-7-carbaguanine + H+ | cytoplasm | 6.3.4.20 | RSc0738 | -
CDGR: 7-cyano-7-deazaguanine reductase | 2 NADPH + 3 H+ + 7-cyano-7-carbaguanine → 7-aminomethyl-7-deazaguanine + 2 NADP+ | cytoplasm | 1.7.1.13 | RSc0448 | -
DHNCOAT: 1,4-dihydroxy-2-napthoyl-CoA thioesterase | H2O + 1,4-dihydroxy-2-napthoyl-CoA → H+ + 1,4-Dihydroxy-2-naphthoate + CoA | cytoplasm | - | RSc0731 | -
GTHS: glutathione synthetase | ATP + Glycine + gamma-L-Glutamyl-L-cysteine → ADP + H+ + Phosphate + Reduced glutathione | cytoplasm | 6.3.2.3 | RSc0345 | -
GTHOr: glutathione oxidoreductase | NADPH + Oxidized glutathione + H+ ⇌ NADP+ + 2 Reduced glutathione | cytoplasm | 1.8.1.7 | RSc0014 | -
NADK: NAD kinase | NAD+ + ATP → NADP+ + H+ + ADP | cytoplasm | 2.7.1.23 | RSc2650 | -
NADN: NAD nucleosidase | NAD+ + H2O → H+ + Nicotinamide + ADPribose | cytoplasm | 3.2.2.5 | - | -
NNAM: nicotinamidase | H2O + Nicotinamide → Nicotinate + Ammonium | cytoplasm | 3.5.1.19 | RSc1760 | -
NAMNPP: nicotinic acid mononucleotide pyrophosphorylase | 5-Phospho-alpha-D-ribose 1-diphosphate + Nicotinate + ATP + H2O → Nicotinate D-ribonucleotide + Diphosphate + Phosphate + ADP | cytoplasm | 2.4.2.11 | RSc1031 | -
NNDMBRT: Nicotinate-nucleotide dimethylbenzimidazole phosphoribosyltransferase | 5,6-Dimethylbenzimidazole + Nicotinate D-ribonucleotide → H+ + Nicotinate + N1-(5-Phospho-alpha-D-ribosyl)-5,6-dimethylbenzimidazole | cytoplasm | 2.4.2.21 | RSc2397 | -
UPP3MT: uroporphyrinogen methyltransferase | 2 S-Adenosyl-L-methionine + Uroporphyrinogen III → dihydrosirohydrochlorin + 2 S-Adenosyl-L-homocysteine + H+ | cytoplasm | 2.1.1.107 | (RSc2420) or (no_ortholog) | -
SHCHD2: sirohydrochlorin dehydrogenase (NAD) | NAD+ + dihydrosirohydrochlorin → H+ + sirohydrochlorin + NADH | cytoplasm | 1.3.1.76 | RSc2420 | -
SHCHF: sirohydrochlorin ferrochelatase | sirohydrochlorin + Fe2+ → Siroheme + 3 H+ | cytoplasm | 4.99.1.4 | RSc2420 | -
NADPPPS: NADP phosphatase | NADP+ + H2O → NAD+ + Phosphate | cytoplasm | 3.1.3.-, 3.1.3.1, 3.1.3.2 | - | -
UPPDC1: uroporphyrinogen decarboxylase (uroporphyrinogen III) | Uroporphyrinogen III + 4 H+ → 4 CO2 + Coproporphyrinogen III | cytoplasm | 4.1.1.37 | RSc3303 | -
CPPPGO: coproporphyrinogen oxidase (O2 required) | 2 H+ + Coproporphyrinogen III + O2 → 2 CO2 + Protoporphyrinogen IX + 2 H2O | cytoplasm | 1.3.3.3 | RSc2192 | -
CPPPGO2: Oxygen Independent coproporphyrinogen-III oxidase | 2 S-Adenosyl-L-methionine + Coproporphyrinogen III → Protoporphyrinogen IX + 2 L-Methionine + 2 5'-Deoxyadenosine + 2 CO2 | cytoplasm | 1.3.98.3, 1.3.99.22 | RSc3284 | -
5DOAN: 5'-deoxyadenosine nuclosidase | H2O + 5'-Deoxyadenosine → 5'-deoxyribose + Adenine | cytoplasm | - | RSc3374 | -
FALDH2: formaldehyde dehydrogenase | NAD+ + hydroxymethylglutathione ⇌ NADH + S-Formylglutathione + H+ | cytoplasm | 1.1.1, 1.1.1.284 | RSp0069 | -
SFGTHi: S-Formylglutathione hydralase | S-Formylglutathione + H2O → H+ + Formate + Reduced glutathione | cytoplasm | 3.1.2.12 | (no_ortholog) or (RSc0604) | -
CBLAT: cob(I)alamin adenosyltransferase | Cob(I)alamin + ATP + H+ ⇌ Adenosylcobalamin + Inorganic triphosphate | cytoplasm | 2.5.1.17 | RSp0616 | -
CBIAT: Cobinamide adenyltransferase | Cobinamide + H+ + ATP ⇌ Inorganic triphosphate + Adenosyl cobinamide | cytoplasm | 2.5.1.17 | RSp0616 | -
ADOCBIK: Adenosyl cobinamide kinase | ATP + Adenosyl cobinamide → H+ + ADP + Adenosyl cobinamide phosphate | cytoplasm | 2.7.1.156 | RSc2391 | -
ACBIPGT: Adenosyl cobinamide phosphate guanyltransferase | GTP + H+ + Adenosyl cobinamide phosphate → Adenosine-GDP-cobinamide + Diphosphate | cytoplasm | 2.7.7.62 | RSc2391 | -
ADOCBLS: Adenosylcobalamin 5'-phosphate synthase | N1-(alpha-D-ribosyl)-5,6-dimethylbenzimidazole + Adenosine-GDP-cobinamide → GMP + H+ + Adenosylcobalamin | cytoplasm | 2.7.8.26 | RSc2396 | -
MALCOAMT: Malonyl-CoA methyltransferase | S-Adenosyl-L-methionine + Malonyl-CoA → S-Adenosyl-L-homocysteine + malonyl-CoA methyl ester | cytoplasm | - | RSc0360 | -
OGMEACPS: 3-Oxo-glutaryl-[ACP] methyl ester synthase | malonyl-CoA methyl ester + H+ + Malonyl-[acyl-carrier protein] → CO2 + 3-Oxo-glutaryl-[acyl-carrier protein] methyl ester + CoA | cytoplasm | - | RSc1050 | -
OGMEACPR: 3-Oxo-glutaryl-[ACP] methyl ester reductase | NADPH + 3-Oxo-glutaryl-[acyl-carrier protein] methyl ester + H+ → 3-Hydroxyglutaryl-[acyl-carrier protein] methyl ester + NADP+ | cytoplasm | 1.1.1.100 | RSc1052 | -
OGMEACPD: 3-Oxo-glutaryl-[ACP] methyl ester dehydratase | 3-Hydroxyglutaryl-[acyl-carrier protein] methyl ester → H2O + Enoylglutaryl-[acyl-carrier protein] methyl ester | cytoplasm | 4.2.1.59 | RSc1415 | -
EGMEACPR: Enoylglutaryl-[ACP] methyl ester reductase | NADPH + Enoylglutaryl-[acyl-carrier protein] methyl ester + H+ → NADP+ + Glutaryl-[acyl-carrier protein] methyl ester | cytoplasm | 1.3.1.10 | RSc1172 | -
OPMEACPS: 3-Oxo-pimeloyl-[ACP] methyl ester synthase | Malonyl-[acyl-carrier protein] + Glutaryl-[acyl-carrier protein] methyl ester + H+ → acyl carrier protein + CO2 + 3-Oxo-pimeloyl-[acyl-carrier protein] methyl ester | cytoplasm | 2.3.1.41 | RSp0357 | -
OPMEACPR: 3-Oxo-pimeloyl-[ACP] methyl ester reductase | H+ + 3-Oxo-pimeloyl-[acyl-carrier protein] methyl ester + NADPH → 3-Hydroxypimeloyl-[acyl-carrier protein] methyl ester + NADP+ | cytoplasm | 1.1.1.100 | RSc1052 | -
OPMEACPD: 3-Oxo-pimeloyl-[ACP] methyl ester dehydratase | 3-Hydroxypimeloyl-[acyl-carrier protein] methyl ester → H2O + Enoylpimeloyl-[acyl-carrier protein] methyl ester | cytoplasm | 4.2.1.59 | RSc1415 | -
EPMEACPR: Enoylpimeloyl-[ACP] methyl ester reductase | Enoylpimeloyl-[acyl-carrier protein] methyl ester + NADPH + H+ → NADP+ + Pimeloyl-[acyl-carrier protein] methyl ester | cytoplasm | 1.3.1.10 | RSc1172 | -
PPNCL2: phosphopantothenate-cysteine ligase | L-Cysteine + CTP + D-4'-Phosphopantothenate → H+ + Diphosphate + CMP + N-((R)-4-Phosphopantothenoyl)-L-cysteine | cytoplasm | 6.3.2.5 | RSc2461 | -
PPCDC: phosphopantothenoylcysteine decarboxylase | H+ + N-((R)-4-Phosphopantothenoyl)-L-cysteine → Pantetheine 4'-phosphate + CO2 | cytoplasm | 4.1.1.36 | RSc2461 | -
PTPATi: pantetheine-phosphate adenylyltransferase | Pantetheine 4'-phosphate + H+ + ATP → Diphosphate + Dephospho-CoA | cytoplasm | 2.7.7.3 | RSc0390 | -
DPCOAK: dephospho-CoA kinase | ATP + Dephospho-CoA → H+ + CoA + ADP | cytoplasm | 2.7.1.24 | RSc2828 | -
LIPOCT: Lipoyl(octanoyl) transferase | H+ + Octanoyl-ACP (n-C8:0ACP) → acyl carrier protein + octanoate (protein bound) | cytoplasm | - | RSc0323 | -
LIPOS: Lipoate synthase | NAD+ + octanoate (protein bound) + [4Fe-4S] iron-sulfur cluster + H+ + 2 S-Adenosyl-L-methionine → 2 L-Methionine + NADH + 2 Fe2+ + [2Fe-2S] iron-sulfur cluster + 2 5'-Deoxyadenosine + lipoate (protein bound) | cytoplasm | - | RSc0322 | -
BTS5: Biotin synthase | [2Fe-2S] iron-sulfur cluster + S-Adenosyl-L-methionine + Dethiobiotin → H+ + [2Fe-1S] desulfurated iron-sulfur cluster + L-Methionine + Biotin + 5'-Deoxyadenosine | cytoplasm | 2.8.1.6 | RSc0266 | -
I2FE2SR: ISC [2Fe-2S] regeneration | IscU scaffold protein + IscS with bound sulfur + [2Fe-1S] desulfurated iron-sulfur cluster → IscS sulfur acceptor protein + 4 H+ + IscU with bound [2Fe-2S] cluster | cytoplasm | - | RSc1020 and RSc1019 | -
ICYSDS: ISC Cysteine desulfuration | L-Cysteine + IscS sulfur acceptor protein → IscS with bound sulfur + L-Alanine | cytoplasm | - | RSc1019 | -
ALATA_L2: alanine transaminase | L-Alanine + Pyridoxal 5'-phosphate → Pyridoxamine 5'-phosphate + Pyruvate | cytoplasm | - | (RSc0729) or (RSc0808) | -
HYPOE: hypothetical enyme | Pyridoxamine 5'-phosphate + H2O → Pyridoxamine + Phosphate | cytoplasm | 3.1.3.74 | - | -
PYAM5PO: pyridoxamine 5'-phosphate oxidase | Pyridoxamine 5'-phosphate + O2 + H2O → Hydrogen peroxide + Pyridoxal 5'-phosphate + Ammonium | cytoplasm | 1.4.3.5 | RSc0767 | -
ALATA_D2: D-alanine transaminase | D-Alanine + Pyridoxal 5'-phosphate → Pyruvate + Pyridoxamine 5'-phosphate | cytoplasm | - | (RSc0808) or (RSc0729) | -
DXPS: 1-deoxy-D-xylulose 5-phosphate synthase | Pyruvate + Glyceraldehyde 3-phosphate + H+ → 1-deoxy-D-xylulose 5-phosphate + CO2 | cytoplasm | 2.2.1.7 | RSc2221 | -
DXPRIi: 1-deoxy-D-xylulose reductoisomerase | NADPH + H+ + 1-deoxy-D-xylulose 5-phosphate → 2-C-methyl-D-erythritol 4-phosphate + NADP+ | cytoplasm | 1.1.1.267 | RSc1410 | -
MEPCT: 2-C-methyl-D-erythritol 4-phosphate cytidylyltransferase | 2-C-methyl-D-erythritol 4-phosphate + H+ + CTP → Diphosphate + 4-(cytidine 5'-diphospho)-2-C-methyl-D-erythritol | cytoplasm | 2.7.7.60 | RSc1643 | -
CDPMEK: 4-(cytidine 5'-diphospho)-2-C-methyl-D-erythritol kinase | ATP + 4-(cytidine 5'-diphospho)-2-C-methyl-D-erythritol → H+ + ADP + 2-phospho-4-(cytidine 5'-diphospho)-2-C-methyl-D-erythritol | cytoplasm | 2.7.1.148 | RSc0396 | -
MECDPS: 2-C-methyl-D-erythritol 2,4-cyclodiphosphate synthase | 2-phospho-4-(cytidine 5'-diphospho)-2-C-methyl-D-erythritol → CMP + 2-C-methyl-D-erythritol 2,4-cyclodiphosphate | cytoplasm | 4.6.1.12 | RSc1644 | -
MECDPDH5: 2C-methyl-D-erythritol 2,4 cyclodiphosphate dehydratase | 2 Flavodoxin reduced + 2-C-methyl-D-erythritol 2,4-cyclodiphosphate + H+ → 2 flavodoxin semi oxidized + 1-hydroxy-2-methyl-2-(E)-butenyl 4-diphosphate + H2O | cytoplasm | - | (RSc1215 and no_ortholog) or (RSc1215 and no_ortholog) | -
DMPPS: 1-hydroxy-2-methyl-2-(E)-butenyl 4-diphosphate reductase (dmpp) | H+ + 1-hydroxy-2-methyl-2-(E)-butenyl 4-diphosphate + NADH → H2O + NAD+ + Dimethylallyl diphosphate | cytoplasm | 1.17.1.2 | RSc2442 | -
DMATT: dimethylallyltranstransferase | Isopentenyl diphosphate + Dimethylallyl diphosphate → Geranyl diphosphate + Diphosphate | cytoplasm | 2.5.1.1 | RSc2222 | -
GRTT: geranyltranstransferase | Isopentenyl diphosphate + Geranyl diphosphate → Farnesyl diphosphate + Diphosphate | cytoplasm | 2.5.1.10 | RSc2222 | -
HEMEOS: Heme O synthase | H2O + Farnesyl diphosphate + Protoheme → Heme O + Diphosphate | cytoplasm | 2.5.1.- | RSc0372 | -
OCTDPS: Octaprenyl pyrophosphate synthase | 5 Isopentenyl diphosphate + Farnesyl diphosphate → all-trans-Octaprenyl diphosphate + 5 Diphosphate | cytoplasm | 2.5.1.90 | RSc2823 | -
HBZOPT: Hydroxybenzoate octaprenyltransferase | 4-Hydroxybenzoate + all-trans-Octaprenyl diphosphate → Diphosphate + 3-Octaprenyl-4-hydroxybenzoate | cytoplasm | 2.5.1.39 | RSc2686 | -
OPHBDC: Octaprenyl-hydroxybenzoate decarboxylase | H+ + 3-Octaprenyl-4-hydroxybenzoate → CO2 + 2-Octaprenylphenol | cytoplasm | 4.1.1.98 | RSc2905 and RSc0708 | -
OPHHX: 2-Octaprenylphenol hydroxylase | 0.5 O2 + 2-Octaprenylphenol → 2-Octaprenyl-6-hydroxyphenol | cytoplasm | - | RSc0461 | -
OHPHM: 2-octaprenyl-6-hydroxyphenol methylase | 2-Octaprenyl-6-hydroxyphenol + S-Adenosyl-L-methionine → S-Adenosyl-L-homocysteine + 2-Octaprenyl-6-methoxyphenol + H+ | cytoplasm | 2.1.1.222 | RSc0898 | -
OMPHHX: 2-octaprenyl-6-methoxyphenol hydroxylase | 0.5 O2 + 2-Octaprenyl-6-methoxyphenol → 2-Octaprenyl-6-methoxy-1,4-benzoquinol | cytoplasm | - | RSc0508 | -
OMBZLM: 2-Octaprenyl-6-methoxy-benzoquinol methylase | 2-Octaprenyl-6-methoxy-1,4-benzoquinol + S-Adenosyl-L-methionine → 2-Octaprenyl-3-methyl-6-methoxy- 1,4-benzoquinol + H+ + S-Adenosyl-L-homocysteine | cytoplasm | 2.1.1.201 | RSc0458 | -
OMMBLHX3: 2-Octaprenyl-3-methyl-6-methoxy-1,4-benzoquinol hydroxylase (anaerobic) | NAD+ + 2-Octaprenyl-3-methyl-6-methoxy- 1,4-benzoquinol + 2 ATP + 3 H2O → 2 Phosphate + 2 ADP + 2-Octaprenyl-3-methyl-5-hydroxy-6-methoxy-1,4-benzoquinol + NADH + 3 H+ | cytoplasm | - | - | -
DMQMT: 3-Dimethylubiquinonol 3-methyltransferase | S-Adenosyl-L-methionine + 2-Octaprenyl-3-methyl-5-hydroxy-6-methoxy-1,4-benzoquinol → Ubiquinol-8 + H+ + S-Adenosyl-L-homocysteine | cytoplasm | 2.1.1.64 | RSc0898 | -
OMPHHX3: 2-octaprenyl-6-methoxyphenol hydroxylase (anaerobic) | 2-Octaprenyl-6-methoxyphenol + 2 ATP + NAD+ + 3 H2O → 2 ADP + 2-Octaprenyl-6-methoxy-1,4-benzoquinol + NADH + 2 Phosphate + 3 H+ | cytoplasm | - | - | -
OPHHX3: 2-Octaprenylphenol hydroxylase (anaerobic) | 3 H2O + 2 ATP + 2-Octaprenylphenol + NAD+ → NADH + 2 ADP + 2-Octaprenyl-6-hydroxyphenol + 2 Phosphate + 3 H+ | cytoplasm | - | - | -
UDCPDPS: Undecaprenyl diphosphate synthase | 8 Isopentenyl diphosphate + Farnesyl diphosphate → Undecaprenyl diphosphate + 8 Diphosphate | cytoplasm | 2.5.1, 2.5.1.31, 2.5.1. | RSc1408 | -
IPDPS: 1-hydroxy-2-methyl-2-(E)-butenyl 4-diphosphate reductase (ipdp) | NADH + H+ + 1-hydroxy-2-methyl-2-(E)-butenyl 4-diphosphate → NAD+ + Isopentenyl diphosphate + H2O | cytoplasm | 1.17.1.2 | RSc2442 | -
THZPSN3: thiazole phosphate synthesis | NADPH + ATP + dehydroglycine + 1-deoxy-D-xylulose 5-phosphate + IscS with bound sulfur + H+ → NADP+ + Diphosphate + AMP + 2 H2O + 4-Methyl-5-(2-phosphoethyl)-thiazole + CO2 + IscS sulfur acceptor protein | cytoplasm | - | no_ortholog and RSc1019 and no_ortholog and RSc0351 and no_ortholog | -
TMPPP: thiamine-phosphate diphosphorylase | H+ + 2-Methyl-4-amino-5-hydroxymethylpyrimidine diphosphate + 4-Methyl-5-(2-phosphoethyl)-thiazole → Thiamin monophosphate + Diphosphate | cytoplasm | 2.5.1.3 | RSc0108 | -
TMPK: thiamine-phosphate kinase | Thiamin monophosphate + ATP → Thiamine diphosphate + ADP | cytoplasm | 2.7.4.16 | RSc2768 | -
ThDPAT: ThDP adenylyl transferase | ADP + H+ + Thiamine diphosphate → adenosine thiamine triphosphate + Phosphate | cytoplasm | 2.7.7 | - | -
TDP: thiamin pyrophosphatase | H2O + Thiamine diphosphate → H+ + Phosphate + Thiamin monophosphate | cytoplasm | 3.6.1.15 | RSc2724 | -
PDX5PS: Pyridoxine 5'-phosphate synthase | O-Phospho-4-hydroxy-L-threonine + NAD+ + 1-deoxy-D-xylulose 5-phosphate → Pyridoxine 5'-phosphate + 2 H2O + Phosphate + CO2 + NADH + H+ | cytoplasm | - | RSc1066 and RSc0517 | -
PDX5PO2: pyridoxine 5'-phosphate oxidase (anaerboic | NAD+ + Pyridoxine 5'-phosphate → Pyridoxal 5'-phosphate + H+ + NADH | cytoplasm | - | - | -
PDX5POi: pyridoxine 5'-phosphate oxidase | Pyridoxine 5'-phosphate + O2 → Pyridoxal 5'-phosphate + Hydrogen peroxide | cytoplasm | 1.4.3.5 | RSc0767 | -
AOXSr2: 8-amino-7-oxononanoate synthase | L-Alanine + Pimeloyl-[acyl-carrier protein] → 8-Amino-7-oxononanoate + acyl carrier protein + CO2 | cytoplasm | 2.3.1.47 | RSc1478 | -
AMAOTr: adenosylmethionine-8-amino-7-oxononanoate transaminase | S-Adenosyl-L-methionine + 8-Amino-7-oxononanoate ⇌ S-Adenosyl-4-methylthio-2-oxobutanoate + 7,8-Diaminononanoate | cytoplasm | 2.6.1.62 | RSc1477 | -
DBTS: dethiobiotin synthase | 7,8-Diaminononanoate + ATP + CO2 → 3 H+ + ADP + Phosphate + Dethiobiotin | cytoplasm | 6.3.3.3 | RSc1479 | -
I2FE2SS2: ISC [2Fe-2S] Synthesis II | IscU with bound [2Fe-2S] cluster + 2 IscS with bound sulfur + FADH2 + 2 Fe2+ → 6 H+ + FAD + IscU with two bound [2Fe-2S] clusters + 2 IscS sulfur acceptor protein | cytoplasm | - | RSc1020 and RSc1019 and RSc2977 | -
I4FE4SR: ISC [4Fe-4S] Reduction | IscU with two bound [2Fe-2S] clusters + FADH2 + 2 H+ → IscU with bound [4Fe-4S] cluster + FAD | cytoplasm | - | RSc1020 | -
I4FE4ST: ISC [4Fe-4S] Transfer | 4 H+ + IscU with bound [4Fe-4S] cluster → [4Fe-4S] iron-sulfur cluster + IscU scaffold protein | cytoplasm | - | RSc1020 and RSc1021 | -
I2FE2SS: ISC [2Fe-2S] Synthesis | IscU scaffold protein + 2 IscS with bound sulfur + FADH2 + 2 Fe2+ → FAD + IscU with bound [2Fe-2S] cluster + 2 IscS sulfur acceptor protein + 6 H+ | cytoplasm | - | RSc1020 and RSc1019 and RSc2977 | -
I2FE2ST: ISC [2Fe-2S] Transfer | IscU with bound [2Fe-2S] cluster + 4 H+ → IscU scaffold protein + [2Fe-2S] iron-sulfur cluster | cytoplasm | - | RSc1020 and RSc1021 | -
MOADSUx: MoaD sulfuration (nadh, assumed) | NADH + IscS with bound sulfur + MoaD Protein with bound AMP → AMP + IscS sulfur acceptor protein + NAD+ + MoaD Protein with thiocarboxylate | cytoplasm | - | RSc1019 and RSc1331 | -
MPTS: molybdopterin synthase | 2 MoaD Protein with thiocarboxylate + Cu2+ + cyclic pyranopterin monophosphate → molybdopterin + 5 H+ + 2 MoaD Protein with carboxylate | cytoplasm | - | RSc1332 and RSc1331 | -
MPTAT: molybdopterin adenylyltransferase | ATP + H+ + molybdopterin → adenylated molybdopterin + Diphosphate | cytoplasm | 2.7.7.75 | RSc0943 | -
MOCOS: molybdenum cofactor synthase | Molybdate + adenylated molybdopterin + 2 H+ → AMP + Cu2+ + molybdenum cofactor + H2O | cytoplasm | - | RSc1037 | -
MOGDS: molybdopterin guanine dinucleotide synthase | molybdenum cofactor + GTP + H+ → molybdopterin guanine dinucleotide + Diphosphate | cytoplasm | - | (RSc1038 and RSp0978) or (RSc1038) | -
BMOCOS: bis-molybdenum cofactor synthase | molybdenum cofactor + adenylated molybdopterin → Cu2+ + bis-molybdenum cofactor + AMP | cytoplasm | - | RSc1037 | -
BMOGDS1: bis-molybdopterin guanine dinucleotide synthase (single GDP) | bis-molybdenum cofactor + H+ + GTP → Diphosphate + bis-molybdopterin mono-guanine dinucleotide | cytoplasm | - | (RSc1038 and RSp0978) or (RSc1038) | -
BMOGDS2: bis-molybdopterin guanine dinucleotide synthase | bis-molybdopterin mono-guanine dinucleotide + GTP + H+ → bis-molybdopterin guanine dinucleotide + Diphosphate | cytoplasm | - | (RSc1038 and RSp0978) or (RSc1038) | -
WCOS: tungsten pterin cofactor synthase | adenylated molybdopterin + tungstate + 2 H+ → AMP + tungsten binding cofactor + H2O + Cu2+ | cytoplasm | - | RSc1037 | -
BWCOS: tungsten bispterin cofactor synthase | tungsten binding cofactor + adenylated molybdopterin → Cu2+ + tungsten bispterin cofactor + AMP | cytoplasm | - | RSc1037 | -
BWCOGDS1: tungsten bispterin guanine dinucleotide synthase (single GDP) | H+ + GTP + tungsten bispterin cofactor → tungsten bispterin cofactor mono-guanine dinucleotide + Diphosphate | cytoplasm | - | (RSc1038 and RSp0978) or (RSc1038) | -
BWCOGDS2: tungsten bispterin guanine dinucleotide synthase | tungsten bispterin cofactor mono-guanine dinucleotide + GTP + H+ → tungsten bispterin cofactor guanine dinucleotide + Diphosphate | cytoplasm | - | (RSc1038 and RSp0978) or (RSc1038) | -
S2FE2SS: SUF [2Fe-2S] Synthesis | 2 SufSE with bound sulfur + SufBCD scaffold complex + ATP + FADH2 + H2O + 2 Fe2+ → 2 SufSE sulfur acceptor complex + SufBCD with bound [2Fe-2S] cluster + Phosphate + 7 H+ + FAD + ADP | cytoplasm | - | no_ortholog and no_ortholog and no_ortholog and RSc2977 and no_ortholog and no_ortholog | -
S2FE2SS2: SUF [2Fe-2S] Synthesis II | FADH2 + ATP + 2 Fe2+ + SufBCD with bound [2Fe-2S] cluster + H2O + 2 SufSE with bound sulfur → Phosphate + SufBCD with two bound [2Fe-2S] clusters + 2 SufSE sulfur acceptor complex + FAD + 7 H+ + ADP | cytoplasm | - | no_ortholog and no_ortholog and no_ortholog and RSc2977 and no_ortholog and no_ortholog | -
FCLT: Ferrochelatase | Fe2+ + Protoporphyrin → Protoheme + 2 H+ | cytoplasm | 4.99.1.1 | RSc2643 | -
FESR: iron-sulfur cluster repair | [3Fe-4S] damaged iron-sulfur cluster + Fe2+ → [4Fe-4S] iron-sulfur cluster | cytoplasm | - | RSp0958 | -
GTPDPK: GTP diphosphokinase | ATP + GTP → H+ + Guanosine 3'-diphosphate 5'-triphosphate + AMP | cytoplasm | 2.7.6.5 | RSc1576 | -
GDPTPDP: guanosine 3'-diphosphate 5'-triphosphate 3'-diphosphatase | H2O + Guanosine 3'-diphosphate 5'-triphosphate → Diphosphate + GTP | cytoplasm | 3.1.7.2 | RSc2153 | -
NADDP: NAD diphosphatase | H2O + NAD+ → 2 H+ + AMP + NMN | cytoplasm | 3.6.1.22 | (RSc1618) or (RSc1398) | -
NMNN: NMN nucleosidase | H2O + NMN → H+ + alpha-D-Ribose 5-phosphate + Nicotinamide | cytoplasm | 3.2.2.14 | - | -
NMNDA: nicotinamide-nucleotide amidase | NMN + H2O → Nicotinate D-ribonucleotide + Ammonium | cytoplasm | 3.5.1.42 | - | -
NMNAT: nicotinamide-nucleotide adenylyltransferase | H+ + ATP + NMN → NAD+ + Diphosphate | cytoplasm | 2.7.7.1 | (RSc2193) or (no_ortholog) | -
ADCS: 4-amino-4-deoxychorismate synthase | chorismate + L-Glutamine → L-Glutamate + 4-amino-4-deoxychorismate | cytoplasm | 2.6.1.85 | RSc2882 and no_ortholog | -
GLUTRS: Glutamyl-tRNA synthetase | tRNA (Glu) + ATP + L-Glutamate → L-Glutamyl-tRNA(Glu) + AMP + Diphosphate | cytoplasm | 6.1.1.17 | RSc1179 | -
GLUTRR: glutamyl-tRNA reductase | L-Glutamyl-tRNA(Glu) + NADPH + H+ → NADP+ + tRNA (Glu) + L-Glutamate 1-semialdehyde | cytoplasm | 1.2.1.70 | RSc2900 | -
G1SAT: glutamate-1-semialdehyde aminotransferase | L-Glutamate 1-semialdehyde ⇌ 5-Amino-4-oxopentanoate | cytoplasm | 5.4.3.8 | RSc0666 | -
PPBNGS: porphobilinogen synthase | 2 5-Amino-4-oxopentanoate → Porphobilinogen + H+ + 2 H2O | cytoplasm | 4.2.1.24 | RSc2989 | -
HMBS: hydroxymethylbilane synthase | H2O + 4 Porphobilinogen → 4 Ammonium + Hydroxymethylbilane | cytoplasm | 4.3.1.8 | RSc2357 | -
DHFS: dihydrofolate synthase | L-Glutamate + Dihydropteroate + ATP → H+ + 7,8-Dihydrofolate + Phosphate + ADP | cytoplasm | 6.3.2.12 | RSc1979 | -
DHFR: dihydrofolate reductase | 7,8-Dihydrofolate + NADPH + H+ ⇌ NADP+ + 5,6,7,8-Tetrahydrofolate | cytoplasm | 1.5.1.3 | (RSc0946) or (no_ortholog) | -
OHPBAT: O-Phospho-4-hydroxy-L-threonine:2-oxoglutarate aminotransferase | L-Glutamate + 2-Oxo-3-hydroxy-4-phosphobutanoate ⇌ 2-Oxoglutarate + O-Phospho-4-hydroxy-L-threonine | cytoplasm | 2.6.1.52 | RSc0903 | -
4HTHRS: 4-Hydroxy-L-threonine synthase | H2O + O-Phospho-4-hydroxy-L-threonine → 4-Hydroxy-L-threonine + Phosphate | cytoplasm | 4.2.3, 4.2.3.1 | RSc1328 | -
GTPCI: GTP cyclohydrolase I | GTP + H2O → H+ + 2-Amino-4-hydroxy-6-(erythro-1,2,3-trihydroxypropyl)dihydropteridine triphosphate + Formate | cytoplasm | 3.5.4.16 | RSc1387 | -
DNTPPA: Dihydroneopterin triphosphate pyrophosphatase | H2O + 2-Amino-4-hydroxy-6-(erythro-1,2,3-trihydroxypropyl)dihydropteridine triphosphate → Diphosphate + Dihydroneopterin monophosphate + H+ | cytoplasm | 3.6.1.67 | (RSc0468) or (no_ortholog) | -
DNMPPA: Dihydroneopterin monophosphate dephosphorylase | H2O + Dihydroneopterin monophosphate → Dihydroneopterin + Phosphate | cytoplasm | 3.6.1, 3.6.1.- | - | -
FE3Ri: Fe(III) reduction | 2 Fe3+ + FADH2 → 2 Fe2+ + FAD + 2 H+ | cytoplasm | - | RSc2434 | -
CPMPS: cyclic pyranopterin monophosphate synthase | GTP + H2O → Diphosphate + cyclic pyranopterin monophosphate | cytoplasm | 4.1.99.18 | RSc1039 and RSc0560 | -
TYRL: tyrosine lyase | NADPH + S-Adenosyl-L-methionine + L-Tyrosine → p-Cresol + dehydroglycine + H+ + NADP+ + 5'-Deoxyadenosine + L-Methionine | cytoplasm | 4.1.99.19 | RSc0109 | -
DB4PS: 3,4-Dihydroxy-2-butanone-4-phosphate synthase | D-Ribulose 5-phosphate → H+ + 3,4-dihydroxy-2-butanone 4-phosphate + Formate | cytoplasm | 4.1.99.12 | RSp1191 | -
GTHRDHpp: glutathione hydralase (periplasmic) | Reduced glutathione + H2O → L-Glutamate + Cys-Gly | periplasm | 3.4.19, 3.4.19.13 | RSp0274 | -
HPPK2: 6-hydroxymethyl-dihydropterin pyrophosphokinase | 6-hydroxymethyl dihydropterin + ATP → H+ + AMP + 6-hydroxymethyl-dihydropterin pyrophosphate | cytoplasm | 2.7.6.3 | RSc2628 | -
DHPS2: dihydropteroate synthase | 6-hydroxymethyl-dihydropterin pyrophosphate + 4-Aminobenzoate → Diphosphate + Dihydropteroate | cytoplasm | 2.5.1.15 | RSc1527 | -
ACPS1: acyl-carrier protein synthase | CoA + apoprotein → acyl carrier protein + H+ + Adenosine 3',5'-bisphosphate | cytoplasm | 2.7.8.7 | (no_ortholog) or (RSc1067) | -
AMPMS2: 4-amino-2-methyl-5-phosphomethylpyrimidine synthetase | H2O + 5-amino-1-(5-phospho-D-ribosyl)imidazole + NAD+ → NADH + 2 Formate + 4-Amino-2-methyl-5-phosphomethylpyrimidine + 3 H+ | cytoplasm | - | RSc0113 | -
PMPK: phosphomethylpyrimidine kinase | ATP + 4-Amino-2-methyl-5-phosphomethylpyrimidine → ADP + 2-Methyl-4-amino-5-hydroxymethylpyrimidine diphosphate | cytoplasm | 2.7.4.7 | RSc0100 | -
2MAHMP: 2-Methyl-4-amino-5-hydroxymethylpyrimidine diphosphatase | H2O + 2-Methyl-4-amino-5-hydroxymethylpyrimidine diphosphate → 4-Amino-2-methyl-5-phosphomethylpyrimidine + H+ + Phosphate | cytoplasm | - | (RSc2724) or (no_ortholog) | -
ASP1DC: aspartate 1-decarboxylase | L-Aspartate + H+ → CO2 + beta-Alanine | cytoplasm | 4.1.1.11 | RSc2731 | -
PANTS: pantothenate synthase | (R)-Pantoate + ATP + beta-Alanine → (R)-Pantothenate + Diphosphate + H+ + AMP | cytoplasm | 6.3.2.1 | RSc2387 | -
GDPDPK: GDP diphosphokinase | GDP + ATP → Guanosine 3',5'-bis(diphosphate) + H+ + AMP | cytoplasm | 2.7.6.5 | (RSc1576) or (RSc2153) | -
PPGPPDP: guanosine-3',5'-bis(diphosphate) 3'-diphosphatase | H2O + Guanosine 3',5'-bis(diphosphate) → Diphosphate + GDP | cytoplasm | 3.1.7.2 | RSc2153 | -
ASPO5: L-aspartate oxidase | Fumarate + L-Aspartate → H+ + Iminoaspartate + Succinate | cytoplasm | 1.5.99 | RSc2447 | -
QULNS: quinolinate synthase | Dihydroxyacetone phosphate + Iminoaspartate → 2 H2O + Quinolinate + Phosphate | cytoplasm | 2.5.1.72 | RSc2449 | -
NNDPR: nicotinate-nucleotide diphosphorylase (carboxylating) | 2 H+ + Quinolinate + 5-Phospho-alpha-D-ribose 1-diphosphate → Diphosphate + CO2 + Nicotinate D-ribonucleotide | cytoplasm | 2.4.2.19 | RSc2448 | -
ASPO4: L-aspartate oxidase | L-Aspartate + Menaquinone 8 → Menaquinol 8 + Iminoaspartate + H+ | cytoplasm | - | RSc2447 | -
ASPO3: L-aspartate oxidase | Ubiquinone-8 + L-Aspartate → H+ + Ubiquinol-8 + Iminoaspartate | cytoplasm | - | RSc2447 | -
ASPO6: L-aspartate oxidase | O2 + L-Aspartate → Hydrogen peroxide + Iminoaspartate + H+ | cytoplasm | 1.4.3.16 | RSc2447 | -
E4PD: Erythrose 4-phosphate dehydrogenase | H2O + NAD+ + D-Erythrose 4-phosphate ⇌ 2 H+ + 4-Phospho-D-erythronate + NADH | cytoplasm | 1.2.1.72 | (RSc2749) or (no_ortholog) | -
FADRx2: FAD reductase | H+ + FAD + NADPH → FADH2 + NADP+ | cytoplasm | 1.5.1.30, 1.5.1.45 | no_ortholog and RSc1862 | -
HMPK1: hydroxymethylpyrimidine kinase (ATP) | 4-Amino-5-hydroxymethyl-2-methylpyrimidine + ATP → ADP + H+ + 4-Amino-2-methyl-5-phosphomethylpyrimidine | cytoplasm | 2.7.1.49 | (no_ortholog) or (RSc0100) | -
DHBSH: 2,3-dihydroxybenzoylserine hydrolase | H2O + 2,3-dihydroxybenzoylserine → L-Serine + 2,3-Dihydroxybenzoate | cytoplasm | - | - | -
SERASr: (L-seryl)adenylate synthase | ATP + H+ + L-Serine ⇌ Diphosphate + L-seryl-AMP | cytoplasm | - | RSc1811 | -
MOHMT: 3-methyl-2-oxobutanoate hydroxymethyltransferase | H2O + 3-Methyl-2-oxobutanoate + 5,10-Methylenetetrahydrofolate → 5,6,7,8-Tetrahydrofolate + 2-Dehydropantoate | cytoplasm | 2.1.2.11 | RSc2630 | -
DPR: 2-dehydropantoate 2-reductase | NADPH + H+ + 2-Dehydropantoate → (R)-Pantoate + NADP+ | cytoplasm | 1.1.1.169 | (no_ortholog) or (RSc2075) | -
DXYLK: 1-Deoxy-D-xylulose kinase | 1-deoxy-D-xylulose + ATP → ADP + H+ + 1-deoxy-D-xylulose 5-phosphate | cytoplasm | 2.7.1 | RSc2128 | -
AMMQLT8: S-adenosylmethione:2-demthylmenaquinole methyltransferase (menaquinone 8) | 2-Demethylmenaquinol 8 + S-Adenosyl-L-methionine → H+ + S-Adenosyl-L-homocysteine + Menaquinol 8 | cytoplasm | 2.1.1.163 | RSc0458 | -
FADRx: FAD reductase | NADH + H+ + FAD → NAD+ + FADH2 | cytoplasm | 1.5.1.36, 1.5.1.37, 1.5.1.45 | RSc2434 | -